Organism: Bos taurus
Category: Metabolic
Propagated by homology from PW039551

## Summary
A triglyceride (TG, triacylglycerol, TAG, or triacylglyceride) is an ester derived from glycerol and three fatty acids. Triglycerides are the main constituents of body fat in humans and other animals, as well as vegetable fat. They are also present in the blood to enable the bidirectional transference of adipose fat and blood glucose from the liver, and are a major component of human skin oils (Wikipedia). De novo biosynthesis of triglycerides is also known as the phosphatidic acid pathway, and it is mainly associated with the liver and adipose tissue. All membrane-localized enzymes are coloured dark green in the image. First, dihydroxyacetone phosphate (or glycerone phosphate) from glycolysis is used by the cytosolic enzyme glycerol-3-phosphate dehydrogenase [NAD(+)] to synthesize sn-glycerol 3-phosphate. Second, the mitochondrial outer membrane enzyme glycerol-3-phosphate acyltransferase esterifies an acyl-group to the sn-1 position of sn-glycerol 3-phosphate to form 1-acyl-sn-glycerol 3-phosphate (lysophosphatidic acid or LPA). The next three steps are localized to the endoplasmic reticulum membrane. The enzyme 1-acyl-sn-glycerol-3-phosphate acyltransferase converts LPA into phosphatidic acid (1,2-diacyl-sn-glycerol 3-phosphate) by esterifying an acyl-group to the sn-2 position of the glycerol backbone. Next, magnesium-dependent phosphatidate phosphatase catalyzes the conversion of phosphatidic acid into diacylglycerol. Last, the enzyme diacylglycerol O-acyltransferase synthesizes triacylglycerol from diacylglycerol and a fatty acyl-CoA.

## Reactions and transport
1. NADH + Dihydroxyacetone phosphate + Hydrogen Ion => NAD + Glycerol 3-phosphate; enzyme: Glycerol-3-phosphate dehydrogenase [NAD(+)], cytoplasmic (GPD1)
2. Anteisoheneicosanoyl-CoA + Glycerol 3-phosphate => Coenzyme A + LPA(a-21:0/0:0); enzyme: Dihydroxyacetone phosphate acyltransferase (GNPAT)
3. Transport: LPA(a-21:0/0:0) [Mitochondrial Outer Membrane] => LPA(a-21:0/0:0) [Endoplasmic Reticulum Membrane]
4. LPA(a-21:0/0:0) + Isoeicosanoyl-CoA => Coenzyme A + PA(a-21:0/i-20:0); enzyme: 1-acyl-sn-glycerol-3-phosphate acyltransferase alpha (AGPAT1)
5. Water + PA(a-21:0/i-20:0) => DG(a-21:0/i-20:0/0:0) + Phosphate; enzyme: Lipin 1 (LPIN1)
6. Isotetracosanoyl-CoA + DG(a-21:0/i-20:0/0:0) => Coenzyme A + TG(a-21:0/i-20:0/i-24:0); enzyme: Diacylglycerol O-acyltransferase 1 (DGAT1)

## Linked pathways
Glycolysis via Dihydroxyacetone phosphate

## Proteins
Glycerol-3-phosphate dehydrogenase [NAD(+)], cytoplasmic (GPD1, Q5EA88); Dihydroxyacetone phosphate acyltransferase (GNPAT, A4IF87); Lipin 1 (LPIN1, E1BPE8); Diacylglycerol O-acyltransferase 1 (DGAT1, Q8MK44); 1-acyl-sn-glycerol-3-phosphate acyltransferase alpha (AGPAT1, Q95JH2)

## Metabolites
Anteisoheneicosanoyl-CoA; Coenzyme A; DG(a-21:0/i-20:0/0:0); Dihydroxyacetone phosphate; Glycerol 3-phosphate; Hydrogen Ion; Isoeicosanoyl-CoA; Isotetracosanoyl-CoA; LPA(a-21:0/0:0); NAD; NADH; PA(a-21:0/i-20:0); Phosphate; TG(a-21:0/i-20:0/i-24:0); Water

## References
PMID 8944226

Pathway: De Novo Triacylglycerol Biosynthesis TG(a-21:0/i-20:0/i-24:0) (SMP0110660, PW111703)